Toluene degradation in Hydrogenobacter thermophilus (strain DSM 6534 / IAM 12695 / TK-6)
Subsystem of Path2Models BMID000000141267, a genome-scale metabolic model of Hydrogenobacter thermophilus (strain DSM 6534 / IAM 12695 / TK-6). It holds 2 reactions and 1 gene.
The model assigns no subsystems; reactions are grouped by the KEGG pathway of their KEGG reaction, so a group may be only a fragment of its pathway. Arrows are two-way because the pipeline did not curate directions.

- H2O + 3-Chloro-2-methyldienelactone <=> H(+) + 3-chloro-2-methyl-maleylacetate in the intracellular. dienelactone hydrolase (EC 3.1.1.45), encoded by HTH_1817.
- H2O + 2-chloro-5-methyl-dienelactone <=> H(+) + 2-chloro-5-methyl-maleylacetate in the intracellular. dienelactone hydrolase (EC 3.1.1.-, 3.1.1.45), encoded by HTH_1817.